Metabolic pathways - Agrobacterium arsenijevicii (part 1 of 3)
KEGG pathway aars01100
Organism: Agrobacterium arsenijevicii (Prokaryotes > Bacteria > Alphaproteobacteria > Agrobacterium)
Genes are placed on KEGG's reference pathway by orthology. The organism may not use every step.
Only part of this genome's gene assignments is listed here.
Class: Pathway map

De novo purine biosynthesis, PRPP + glutamine => IMP (module M00048, complete in this genome)
1. 5-Phospho-alpha-D-ribose 1-diphosphate + L-Glutamine <=> 5-Phosphoribosylamine. 5-Phosphoribosylamine + Diphosphate + L-Glutamate <=> L-Glutamine + 5-Phospho-alpha-D-ribose 1-diphosphate + H2O (R01072, EC 2.4.2.14). Catalysed by amidophosphoribosyltransferase: purF (AB1J11_003565).
2. 5-Phosphoribosylamine <=> 5'-Phosphoribosylglycinamide. Reaction R04144.
3. 5'-Phosphoribosylglycinamide <=> 5'-Phosphoribosyl-N-formylglycinamide. Reaction R04325 or R06974.
4. 5'-Phosphoribosyl-N-formylglycinamide <=> 2-(Formamido)-N1-(5'-phosphoribosyl)acetamidine. ATP + 5'-Phosphoribosyl-N-formylglycinamide + L-Glutamine + H2O <=> ADP + Orthophosphate + 2-(Formamido)-N1-(5'-phosphoribosyl)acetamidine + L-Glutamate (R04463, EC 6.3.5.3). Catalysed by phosphoribosylformylglycinamidine synthase subunit PurS: purS (AB1J11_007680); phosphoribosylformylglycinamidine synthase subunit PurQ / glutaminase: purQ (AB1J11_007685); phosphoribosylformylglycinamidine synthase subunit PurL: purL (AB1J11_007705).
5. 2-(Formamido)-N1-(5'-phosphoribosyl)acetamidine <=> Aminoimidazole ribotide. ATP + 2-(Formamido)-N1-(5'-phosphoribosyl)acetamidine <=> ADP + Orthophosphate + Aminoimidazole ribotide (R04208, EC 6.3.3.1). Catalysed by phosphoribosylformylglycinamidine cyclo-ligase: purM (AB1J11_003875).
6. Aminoimidazole ribotide <=> 5-Carboxyamino-1-(5-phospho-D-ribosyl)imidazole. Reaction R07404.
7. 5-Carboxyamino-1-(5-phospho-D-ribosyl)imidazole <=> 1-(5-Phospho-D-ribosyl)-5-amino-4-imidazolecarboxylate. Reaction R07405.
8. 1-(5-Phospho-D-ribosyl)-5-amino-4-imidazolecarboxylate <=> 1-(5'-Phosphoribosyl)-5-amino-4-(N-succinocarboxamide)-imidazole. Reaction R04591.
9. 1-(5'-Phosphoribosyl)-5-amino-4-(N-succinocarboxamide)-imidazole <=> 1-(5'-Phosphoribosyl)-5-amino-4-imidazolecarboxamide. 1-(5'-Phosphoribosyl)-5-amino-4-(N-succinocarboxamide)-imidazole <=> Fumarate + 1-(5'-Phosphoribosyl)-5-amino-4-imidazolecarboxamide (R04559, EC 4.3.2.2). Catalysed by adenylosuccinate lyase: purB (AB1J11_007665).
10. 1-(5'-Phosphoribosyl)-5-amino-4-imidazolecarboxamide <=> 1-(5'-Phosphoribosyl)-5-formamido-4-imidazolecarboxamide. 10-Formyltetrahydrofolate + 1-(5'-Phosphoribosyl)-5-amino-4-imidazolecarboxamide <=> Tetrahydrofolate + 1-(5'-Phosphoribosyl)-5-formamido-4-imidazolecarboxamide (R04560, EC 2.1.2.3). Catalysed by phosphoribosylaminoimidazolecarboxamide formyltransferase / IMP cyclohydrolase: purH (AB1J11_012520).
11. 1-(5'-Phosphoribosyl)-5-formamido-4-imidazolecarboxamide <=> IMP. IMP + H2O <=> 1-(5'-Phosphoribosyl)-5-formamido-4-imidazolecarboxamide (R01127, EC 3.5.4.10). Catalysed by phosphoribosylaminoimidazolecarboxamide formyltransferase / IMP cyclohydrolase: purH.

Lysine biosynthesis, succinyl-DAP pathway, aspartate => lysine (module M00016, complete in this genome)
1. L-Aspartate <=> 4-Phospho-L-aspartate. Reaction R00480.
2. 4-Phospho-L-aspartate <=> L-Aspartate 4-semialdehyde. Reaction R02291.
3. L-Aspartate 4-semialdehyde <=> (2S,4S)-4-Hydroxy-2,3,4,5-tetrahydrodipicolinate. Reaction R10147.
4. (2S,4S)-4-Hydroxy-2,3,4,5-tetrahydrodipicolinate <=> 2,3,4,5-Tetrahydrodipicolinate. 2,3,4,5-Tetrahydrodipicolinate + NAD+ + H2O <=> (2S,4S)-4-Hydroxy-2,3,4,5-tetrahydrodipicolinate + NADH + H+ (R04198, EC 1.17.1.8). Catalysed by 4-hydroxy-tetrahydrodipicolinate reductase: dapB (AB1J11_013470). Alternatively: 2,3,4,5-Tetrahydrodipicolinate + NADP+ + H2O <=> (2S,4S)-4-Hydroxy-2,3,4,5-tetrahydrodipicolinate + NADPH + H+ (R04199, EC 1.17.1.8). Catalysed by 4-hydroxy-tetrahydrodipicolinate reductase: dapB.
5. 2,3,4,5-Tetrahydrodipicolinate <=> N-Succinyl-2-L-amino-6-oxoheptanedioate. Succinyl-CoA + 2,3,4,5-Tetrahydrodipicolinate + H2O <=> CoA + N-Succinyl-2-L-amino-6-oxoheptanedioate (R04365, EC 2.3.1.117). Catalysed by 2,3,4,5-tetrahydropyridine-2,6-dicarboxylate N-succinyltransferase: dapD (AB1J11_000235).
6. N-Succinyl-2-L-amino-6-oxoheptanedioate <=> N-Succinyl-LL-2,6-diaminoheptanedioate. Reaction R04475.
7. N-Succinyl-LL-2,6-diaminoheptanedioate <=> LL-2,6-Diaminoheptanedioate. N-Succinyl-LL-2,6-diaminoheptanedioate + H2O <=> Succinate + LL-2,6-Diaminoheptanedioate (R02734, EC 3.5.1.18). Catalysed by succinyl-diaminopimelate desuccinylase: dapE (AB1J11_000230).
8. LL-2,6-Diaminoheptanedioate <=> meso-2,6-Diaminoheptanedioate (R02735, EC 5.1.1.7). Catalysed by diaminopimelate epimerase: dapF (AB1J11_011900).
9. meso-2,6-Diaminoheptanedioate <=> L-Lysine. Reaction R00451.

PreQ1 biosynthesis, GTP => 7-Aminomethyl-7-deazaguanine (module M00988, complete in this genome)
1. GTP <=> Formamidopyrimidine nucleoside triphosphate. Reaction R00428.
2. Formamidopyrimidine nucleoside triphosphate <=> 2,5-Diaminopyrimidine nucleoside triphosphate. Reaction R05046.
3. 2,5-Diaminopyrimidine nucleoside triphosphate <=> 2,5-Diamino-6-(5'-triphosphoryl-3',4'-trihydroxy-2'-oxopentyl)-amino-4-oxopyrimidine. Reaction R05048.
4. 2,5-Diamino-6-(5'-triphosphoryl-3',4'-trihydroxy-2'-oxopentyl)-amino-4-oxopyrimidine <=> 7,8-Dihydroneopterin 3'-triphosphate. Reaction R04639.
5. 7,8-Dihydroneopterin 3'-triphosphate <=> 6-Carboxy-5,6,7,8-tetrahydropterin. 7,8-Dihydroneopterin 3'-triphosphate + H2O <=> 6-Carboxy-5,6,7,8-tetrahydropterin + Acetaldehyde + Triphosphate (R09959, EC 4.1.2.50). Catalysed by 6-pyruvoyltetrahydropterin/6-carboxytetrahydropterin synthase: queD (AB1J11_016830).
6. 6-Carboxy-5,6,7,8-tetrahydropterin <=> 7-Carboxy-7-carbaguanine. 6-Carboxy-5,6,7,8-tetrahydropterin <=> 7-Carboxy-7-carbaguanine + Ammonia (R10002, EC 4.3.99.3). Catalysed by 7-carboxy-7-deazaguanine synthase: queE (AB1J11_016835).
7. 7-Carboxy-7-carbaguanine <=> 7-Cyano-7-carbaguanine. 2 ATP + Ammonia + 7-Carboxy-7-carbaguanine <=> 2 AMP + 2 Diphosphate + 7-Cyano-7-carbaguanine (R09978, EC 6.3.4.20). Catalysed by 7-cyano-7-deazaguanine synthase: queC (AB1J11_016825).
8. 7-Cyano-7-carbaguanine <=> 7-Aminomethyl-7-carbaguanine. 7-Aminomethyl-7-carbaguanine + 2 NADP+ <=> 7-Cyano-7-carbaguanine + 2 NADPH + 2 H+ (R07605, EC 1.7.1.13). Catalysed by 7-cyano-7-deazaguanine reductase: queF (AB1J11_009675).

Phosphatidylcholine (PC) biosynthesis, PE => PC (module M00091, complete in this genome)
1. Phosphatidylethanolamine <=> Phosphatidyl-N-methylethanolamine. S-Adenosyl-L-methionine + Phosphatidylethanolamine <=> S-Adenosyl-L-homocysteine + Phosphatidyl-N-methylethanolamine (R02056, EC 2.1.1.17). Catalysed by phosphatidylethanolamine/phosphatidyl-N-methylethanolamine N-methyltransferase: pmtA (AB1J11_014045).
2. Phosphatidyl-N-methylethanolamine <=> Phosphatidyl-N-dimethylethanolamine. S-Adenosyl-L-methionine + Phosphatidyl-N-methylethanolamine <=> S-Adenosyl-L-homocysteine + Phosphatidyl-N-dimethylethanolamine (R03424, EC 2.1.1.71). Catalysed by phosphatidylethanolamine/phosphatidyl-N-methylethanolamine N-methyltransferase: pmtA.
3. Phosphatidyl-N-dimethylethanolamine <=> Phosphatidylcholine. S-Adenosyl-L-methionine + Phosphatidyl-N-dimethylethanolamine <=> S-Adenosyl-L-homocysteine + Phosphatidylcholine (R01320, EC 2.1.1.71). Catalysed by phosphatidylethanolamine/phosphatidyl-N-methylethanolamine N-methyltransferase: pmtA.

UDP-MurNAc biosynthesis, Fru-6P => UDP-MurNAc (module M00995, complete in this genome)
1. D-Fructose 6-phosphate <=> D-Glucosamine 6-phosphate. Reaction R00768.
2. D-Glucosamine 6-phosphate <=> alpha-D-Glucosamine 1-phosphate. Reaction R02060.
3. alpha-D-Glucosamine 1-phosphate <=> N-Acetyl-alpha-D-glucosamine 1-phosphate. Acetyl-CoA + alpha-D-Glucosamine 1-phosphate <=> CoA + N-Acetyl-alpha-D-glucosamine 1-phosphate (R05332, EC 2.3.1.157). Catalysed by bifunctional UDP-N-acetylglucosamine pyrophosphorylase / glucosamine-1-phosphate N-acetyltransferase: glmU (AB1J11_007395).
4. N-Acetyl-alpha-D-glucosamine 1-phosphate <=> UDP-N-acetyl-alpha-D-glucosamine. UTP + N-Acetyl-alpha-D-glucosamine 1-phosphate <=> Diphosphate + UDP-N-acetyl-alpha-D-glucosamine (R00416, EC 2.7.7.23). Catalysed by bifunctional UDP-N-acetylglucosamine pyrophosphorylase / glucosamine-1-phosphate N-acetyltransferase: glmU.
5. UDP-N-acetyl-alpha-D-glucosamine <=> UDP-N-acetyl-3-(1-carboxyvinyl)-D-glucosamine. Phosphoenolpyruvate + UDP-N-acetyl-alpha-D-glucosamine <=> UDP-N-acetyl-3-(1-carboxyvinyl)-D-glucosamine + Orthophosphate (R00660, EC 2.5.1.7). Catalysed by UDP-N-acetylglucosamine 1-carboxyvinyltransferase: murA (AB1J11_000890).
6. UDP-N-acetyl-3-(1-carboxyvinyl)-D-glucosamine <=> UDP-N-acetylmuramate. Reaction R03191 or R03192.

Adenine ribonucleotide biosynthesis, IMP => ADP,ATP (module M00049, complete in this genome)
1. IMP <=> N6-(1,2-Dicarboxyethyl)-AMP. Reaction R01135.
2. N6-(1,2-Dicarboxyethyl)-AMP <=> AMP. N6-(1,2-Dicarboxyethyl)-AMP <=> Fumarate + AMP (R01083, EC 4.3.2.2). Catalysed by adenylosuccinate lyase: purB.
3. AMP => ADP. Reaction R00127 or R00333.
4. ADP <=> ATP. ATP + NDP <=> ADP + Nucleoside triphosphate (R00331, EC 2.7.4.6). Catalysed by nucleoside-diphosphate kinase: ndk (AB1J11_003780).

Polyamine biosynthesis, arginine => ornithine => putrescine (module M00134, complete in this genome)
1. L-Arginine <=> L-Ornithine. L-Arginine + H2O <=> L-Ornithine + Urea (R00551, EC 3.5.3.1). Catalysed by arginase: rocF (AB1J11_023270), rocF (AB1J11_027460).
2. L-Ornithine <=> Putrescine. L-Ornithine <=> Putrescine + CO2 (R00670, EC 4.1.1.17). Catalysed by ornithine decarboxylase: odc2 (AB1J11_017580).

Assimilatory nitrate reduction, nitrate => ammonia (module M00531, complete in this genome)
1. Nitrate <=> Nitrite. Reaction R00791 or R00794 or R00796 or R00798.
2. Nitrite <=> Ammonia. Ammonia + 3 NAD+ + 2 H2O <=> Nitrite + 3 NADH + 3 H+ (R00787, EC 1.7.1.4). Catalysed by nitrite reductase [NAD(P)H] large subunit: nirB (AB1J11_024420). Alternatively: Ammonia + 3 NADP+ + 2 H2O <=> Nitrite + 3 NADPH + 3 H+ (R00789, EC 1.7.1.4). Catalysed by nitrite reductase [NAD(P)H] large subunit: nirB.

Proline degradation, proline => glutamate (module M00970, complete in this genome)
1. L-Proline <=> (S)-1-Pyrroline-5-carboxylate. L-Proline + Quinone <=> (S)-1-Pyrroline-5-carboxylate + Hydroquinone (R01253, EC 1.5.5.2). Catalysed by RHH-type transcriptional regulator, proline utilization regulon repressor / proline dehydrogenase / delta 1-pyrroline-5-carboxylate dehydrogenase: putA (AB1J11_022570).
2. (S)-1-Pyrroline-5-carboxylate <=> L-Glutamate 5-semialdehyde. L-Glutamate 5-semialdehyde <=> (S)-1-Pyrroline-5-carboxylate + H2O (R03314). Non-enzymatic.
3. L-Glutamate 5-semialdehyde <=> L-Glutamate. L-Glutamate 5-semialdehyde + NADP+ + H2O <=> L-Glutamate + NADPH + H+ (R13148, EC 1.2.1.88). Catalysed by RHH-type transcriptional regulator, proline utilization regulon repressor / proline dehydrogenase / delta 1-pyrroline-5-carboxylate dehydrogenase: putA.

KDO2-lipid A biosynthesis, Raetz pathway, LpxL-LpxM type (module M00060, partly present)
1. UDP-N-acetyl-alpha-D-glucosamine <=> UDP-3-O-(3-hydroxytetradecanoyl)-N-acetylglucosamine. (3R)-3-Hydroxytetradecanoyl-[acyl-carrier protein] + UDP-N-acetyl-alpha-D-glucosamine <=> Acyl-carrier protein + UDP-3-O-(3-hydroxytetradecanoyl)-N-acetylglucosamine (R04567, EC 2.3.1.129). Catalysed by UDP-N-acetylglucosamine acyltransferase: lpxA (AB1J11_005025).
2. UDP-3-O-(3-hydroxytetradecanoyl)-N-acetylglucosamine <=> UDP-3-O-(3-hydroxytetradecanoyl)-D-glucosamine. UDP-3-O-(3-hydroxytetradecanoyl)-N-acetylglucosamine + H2O <=> UDP-3-O-(3-hydroxytetradecanoyl)-D-glucosamine + Acetate (R04587, EC 3.5.1.108). Catalysed by UDP-3-O-[3-hydroxymyristoyl] N-acetylglucosamine deacetylase: lpxC (AB1J11_008745).
3. UDP-3-O-(3-hydroxytetradecanoyl)-D-glucosamine <=> UDP-2,3-bis(3-hydroxytetradecanoyl)glucosamine. Reaction R04550.
4. UDP-2,3-bis(3-hydroxytetradecanoyl)glucosamine <=> Lipid X. Reaction R04549.
5. UDP-2,3-bis(3-hydroxytetradecanoyl)glucosamine + Lipid X <=> Lipid A disaccharide. UDP-2,3-bis(3-hydroxytetradecanoyl)glucosamine + Lipid X <=> UDP + Lipid A disaccharide (R04606, EC 2.4.1.182). Catalysed by lipid-A-disaccharide synthase: lpxB (AB1J11_005035).
6. Lipid A disaccharide <=> 2,3,2'3'-Tetrakis(3-hydroxytetradecanoyl)-D-glucosaminyl-1,6-beta-D-glucosamine 1,4'-bisphosphate. ATP + Lipid A disaccharide <=> ADP + 2,3,2'3'-Tetrakis(3-hydroxytetradecanoyl)-D-glucosaminyl-1,6-beta-D-glucosamine 1,4'-bisphosphate (R04657, EC 2.7.1.130). Catalysed by tetraacyldisaccharide 4'-kinase: lpxK (AB1J11_001665).
7. 2,3,2'3'-Tetrakis(3-hydroxytetradecanoyl)-D-glucosaminyl-1,6-beta-D-glucosamine 1,4'-bisphosphate <=> 3-Deoxy-D-manno-octulosonyl-lipid IV(A). 2,3,2'3'-Tetrakis(3-hydroxytetradecanoyl)-D-glucosaminyl-1,6-beta-D-glucosamine 1,4'-bisphosphate + CMP-3-deoxy-D-manno-octulosonate <=> 3-Deoxy-D-manno-octulosonyl-lipid IV(A) + CMP (R04658, EC 2.4.99.12). Catalysed by 3-deoxy-D-manno-octulosonic-acid transferase: waaA (AB1J11_001655).
8. 3-Deoxy-D-manno-octulosonyl-lipid IV(A) <=> KDO2-lipid IVA. 3-Deoxy-D-manno-octulosonyl-lipid IV(A) + CMP-3-deoxy-D-manno-octulosonate <=> KDO2-lipid IVA + CMP (R05074, EC 2.4.99.13). Catalysed by 3-deoxy-D-manno-octulosonic-acid transferase: waaA.
9. KDO2-lipid IVA <=> Lauroyl-KDO2-lipid IV(A). Reaction R05146.
10. Lauroyl-KDO2-lipid IV(A) <=> KDO2-lipid A. Reaction R05075.

Heme biosynthesis, plants and bacteria, glutamate => heme (module M00121, partly present)
1. L-Glutamate <=> L-Glutamyl-tRNA(Glu). tRNA(Glu) + L-Glutamate + ATP <=> L-Glutamyl-tRNA(Glu) + Diphosphate + AMP (R05578, EC 6.1.1.17). Catalysed by glutamyl-tRNA synthetase: gltX (AB1J11_020955).
2. L-Glutamyl-tRNA(Glu) <=> (S)-4-Amino-5-oxopentanoate. Reaction R04109.
3. (S)-4-Amino-5-oxopentanoate <=> 5-Aminolevulinate. Reaction R02272.
4. 5-Aminolevulinate <=> Porphobilinogen. 2 5-Aminolevulinate <=> Porphobilinogen + 2 H2O (R00036, EC 4.2.1.24). Catalysed by porphobilinogen synthase: hemB (AB1J11_003985).
5. Porphobilinogen <=> Hydroxymethylbilane. 4 Porphobilinogen + H2O <=> Hydroxymethylbilane + 4 Ammonia (R00084, EC 2.5.1.61). Catalysed by hydroxymethylbilane synthase: hemC (AB1J11_011675).
6. Hydroxymethylbilane <=> Uroporphyrinogen III. Reaction R03165.
7. Uroporphyrinogen III <=> Coproporphyrinogen III. Uroporphyrinogen III <=> Coproporphyrinogen III + 4 CO2 (R03197, EC 4.1.1.37). Catalysed by uroporphyrinogen decarboxylase: hemE (AB1J11_012580).
8. Coproporphyrinogen III <=> Protoporphyrinogen IX. Coproporphyrinogen III + Oxygen <=> Protoporphyrinogen IX + 2 CO2 + 2 H2O (R03220, EC 1.3.3.3). Catalysed by coproporphyrinogen III oxidase: hemF (AB1J11_009530). Alternatively: Coproporphyrinogen III + 2 S-Adenosyl-L-methionine <=> Protoporphyrinogen IX + 2 CO2 + 2 L-Methionine + 2 5'-Deoxyadenosine (R06895, EC 1.3.98.3). Catalysed by oxygen-independent coproporphyrinogen III oxidase: hemN (AB1J11_006500).
9. Protoporphyrinogen IX <=> Protoporphyrin. Reaction R03222 or R09489 or R12605.
10. Protoporphyrin <=> Heme. Reaction R00310.

Siroheme biosynthesis, glutamyl-tRNA => siroheme (module M00846, partly present)
1. L-Glutamyl-tRNA(Glu) <=> (S)-4-Amino-5-oxopentanoate. Reaction R04109.
2. (S)-4-Amino-5-oxopentanoate <=> 5-Aminolevulinate. Reaction R02272.
3. 5-Aminolevulinate <=> Porphobilinogen. Reaction R00036 (hemB), as in step 4 of module M00121.
4. Porphobilinogen <=> Hydroxymethylbilane. Reaction R00084 (hemC), as in step 5 of module M00121.
5. Hydroxymethylbilane <=> Uroporphyrinogen III. Reaction R03165.
6. Uroporphyrinogen III <=> Precorrin 2. 2 S-Adenosyl-L-methionine + Uroporphyrinogen III <=> 2 S-Adenosyl-L-homocysteine + Precorrin 2 (R03194, EC 2.1.1.107). Catalysed by uroporphyrin-III C-methyltransferase / precorrin-2 dehydrogenase / sirohydrochlorin ferrochelatase: cysG (AB1J11_005205), cysG (AB1J11_024435); uroporphyrin-III C-methyltransferase: cobA (AB1J11_012380).
7. Precorrin 2 <=> Sirohydrochlorin. Precorrin 2 + NAD+ <=> Sirohydrochlorin + NADH + H+ (R03947, EC 1.3.1.76). Catalysed by uroporphyrin-III C-methyltransferase / precorrin-2 dehydrogenase / sirohydrochlorin ferrochelatase: cysG.
8. Sirohydrochlorin <=> Siroheme. Siroheme + 2 H+ <=> Fe2+ + Sirohydrochlorin (R02864, EC 4.99.1.4). Catalysed by uroporphyrin-III C-methyltransferase / precorrin-2 dehydrogenase / sirohydrochlorin ferrochelatase: cysG.

Deoxyribonucleotide biosynthesis, ADP/GDP/CDP/UDP => dATP/dGTP/dCTP/dUTP (module M00053, partly present)
1. ADP <=> dADP. Reaction R02017.
2. dADP <=> dATP. ATP + dADP <=> ADP + dATP (R01137, EC 2.7.4.6). Catalysed by nucleoside-diphosphate kinase: ndk.
3. New starting compound: GDP <=> dGDP. Reaction R02019.
4. dGDP <=> dGTP. ATP + dGDP <=> ADP + dGTP (R01857, EC 2.7.4.6). Catalysed by nucleoside-diphosphate kinase: ndk.
5. New starting compound: CDP <=> dCDP. Reaction R02024.
6. dCDP <=> dCTP. ATP + dCDP <=> ADP + dCTP (R02326, EC 2.7.4.6). Catalysed by nucleoside-diphosphate kinase: ndk.
7. New starting compound: UDP <=> dUDP. Reaction R02018.
8. dUDP <=> dUTP. ATP + dUDP <=> ADP + dUTP (R02331, EC 2.7.4.6). Catalysed by nucleoside-diphosphate kinase: ndk.

Glycolysis, core module involving three-carbon compounds (module M00002, partly present)
1. Glycerone phosphate <=> D-Glyceraldehyde 3-phosphate. D-Glyceraldehyde 3-phosphate <=> Glycerone phosphate (R01015, EC 5.3.1.1). Catalysed by triosephosphate isomerase (TIM): tpiA (AB1J11_006600).
2. D-Glyceraldehyde 3-phosphate <=> 3-Phospho-D-glyceroyl phosphate. D-Glyceraldehyde 3-phosphate + Orthophosphate + NAD+ <=> 3-Phospho-D-glyceroyl phosphate + NADH + H+ (R01061, EC 1.2.1.12). Catalysed by glyceraldehyde 3-phosphate dehydrogenase (phosphorylating): gap (AB1J11_014865).
3. 3-Phospho-D-glyceroyl phosphate <=> 3-Phospho-D-glycerate. ATP + 3-Phospho-D-glycerate <=> ADP + 3-Phospho-D-glyceroyl phosphate (R01512, EC 2.7.2.3). Catalysed by phosphoglycerate kinase: pgk (AB1J11_014850).
4. 3-Phospho-D-glycerate <=> 2-Phospho-D-glycerate. Reaction R01518.
5. 2-Phospho-D-glycerate <=> Phosphoenolpyruvate. Reaction R00658.
6. Phosphoenolpyruvate <=> Pyruvate. ATP + Pyruvate <=> ADP + Phosphoenolpyruvate (R00200, EC 2.7.1.40). Catalysed by pyruvate kinase: pyk (AB1J11_014715).

Pentose phosphate pathway, oxidative phase, glucose-6P => ribulose-5P (module M00006, partly present)
1. beta-D-Glucose 6-phosphate <=> D-Glucono-1,5-lactone 6-phosphate. beta-D-Glucose 6-phosphate + NADP+ <=> D-Glucono-1,5-lactone 6-phosphate + NADPH + H+ (R02736, EC 1.1.1.363, 1.1.1.49). Catalysed by glucose-6-phosphate 1-dehydrogenase: zwf (AB1J11_001200). Alternatively: beta-D-Glucose 6-phosphate + NAD+ <=> D-Glucono-1,5-lactone 6-phosphate + NADH + H+ (R10907, EC 1.1.1.363). Catalysed by glucose-6-phosphate 1-dehydrogenase: zwf.
2. D-Glucono-1,5-lactone 6-phosphate <=> 6-Phospho-D-gluconate. Reaction R02035.
3. 6-Phospho-D-gluconate <=> D-Ribulose 5-phosphate. 6-Phospho-D-gluconate + NADP+ <=> D-Ribulose 5-phosphate + CO2 + NADPH + H+ (R01528, EC 1.1.1.44). Catalysed by 6-phosphogluconate dehydrogenase: gndA (AB1J11_006190). Alternatively: 6-Phospho-D-gluconate + NAD+ <=> D-Ribulose 5-phosphate + CO2 + NADH + H+ (R10221, EC 1.1.1.343). Catalysed by 6-phosphogluconate dehydrogenase: gndA.

Pyrimidine deoxyribonucleotide biosynthesis, UDP => dTTP (module M00938, partly present)
1. UDP <=> dUDP. Reaction R02018.
2. dUDP <=> dUTP. Reaction R02331 (ndk), as in step 8 of module M00053.
3. dUTP <=> dUMP. dUTP + H2O <=> dUMP + Diphosphate (R02100, EC 3.6.1.23). Catalysed by dUTP diphosphatase: dut (AB1J11_014115).
4. dUMP <=> dTMP. Reaction R02101 or R06613.
5. dTMP <=> dTDP. ATP + dTMP <=> ADP + dTDP (R02094, EC 2.7.4.9). Catalysed by dTMP kinase: tmk (AB1J11_006045).
6. dTDP <=> dTTP. ATP + dTDP <=> ADP + dTTP (R02093, EC 2.7.4.6). Catalysed by nucleoside-diphosphate kinase: ndk.

Urea cycle (module M00029, partly present)
1. Ammonia <=> Carbamoyl phosphate. Reaction R00149.
2. Carbamoyl phosphate + L-Ornithine <=> L-Citrulline. Carbamoyl phosphate + L-Ornithine <=> Orthophosphate + L-Citrulline (R01398, EC 2.1.3.3). Catalysed by ornithine carbamoyltransferase: argF (AB1J11_000515).
3. L-Citrulline + L-Aspartate <=> N-(L-Arginino)succinate. Reaction R01954.
4. N-(L-Arginino)succinate <=> L-Arginine + Fumarate. N-(L-Arginino)succinate <=> Fumarate + L-Arginine (R01086, EC 4.3.2.1). Catalysed by argininosuccinate lyase: argH (AB1J11_015570), argH (AB1J11_020225).
5. L-Arginine <=> L-Ornithine + Urea. Reaction R00551 (rocF), as in step 1 of module M00134.

Pyrimidine ribonucleotide biosynthesis, UMP => UDP/UTP,CDP/CTP (module M00052, partly present)
1. UMP <=> UDP. ATP + UMP <=> ADP + UDP (R00158, EC 2.7.4.22). Catalysed by uridylate kinase: pyrH (AB1J11_004985).
2. UDP <=> UTP. ATP + UDP <=> ADP + UTP (R00156, EC 2.7.4.6). Catalysed by nucleoside-diphosphate kinase: ndk.
3. UTP <=> CTP. Reaction R00571 or R00573.
4. CTP <=> CDP. ATP + CDP <=> ADP + CTP (R00570, EC 2.7.4.6). Catalysed by nucleoside-diphosphate kinase: ndk.

Histidine degradation, histidine => N-formiminoglutamate => glutamate (module M00045, partly present)
1. L-Histidine <=> Urocanate. L-Histidine <=> Urocanate + Ammonia (R01168, EC 4.3.1.3). Catalysed by histidine ammonia-lyase: hutH (AB1J11_024285).
2. Urocanate <=> 4-Imidazolone-5-propanoate. 4-Imidazolone-5-propanoate <=> Urocanate + H2O (R02914, EC 4.2.1.49). Catalysed by urocanate hydratase: hutU (AB1J11_024295).
3. 4-Imidazolone-5-propanoate <=> N-Formimino-L-glutamate. 4-Imidazolone-5-propanoate + H2O <=> N-Formimino-L-glutamate (R02288, EC 3.5.2.7). Catalysed by imidazolonepropionase: hutI (AB1J11_024280).
4. N-Formimino-L-glutamate <=> N-Formyl-L-glutamate. Reaction R02286.
5. N-Formyl-L-glutamate <=> L-Glutamate. Reaction R00525.

Entner-Doudoroff pathway, glucose-6P => glyceraldehyde-3P + pyruvate (module M00008, partly present)
1. beta-D-Glucose 6-phosphate <=> D-Glucono-1,5-lactone 6-phosphate. Reaction R02736 (zwf), as in step 1 of module M00006.
2. D-Glucono-1,5-lactone 6-phosphate <=> 6-Phospho-D-gluconate. Reaction R02035.
3. 6-Phospho-D-gluconate <=> 2-Dehydro-3-deoxy-6-phospho-D-gluconate. 6-Phospho-D-gluconate <=> 2-Dehydro-3-deoxy-6-phospho-D-gluconate + H2O (R02036, EC 4.2.1.12). Catalysed by phosphogluconate dehydratase: edd (AB1J11_001190).
4. 2-Dehydro-3-deoxy-6-phospho-D-gluconate <=> D-Glyceraldehyde 3-phosphate + Pyruvate (R05605, EC 4.1.2.14). Catalysed by 2-dehydro-3-deoxyphosphogluconate aldolase / (4S)-4-hydroxy-2-oxoglutarate aldolase: AB1J11_020855.

Glycine cleavage system (module M00621, partly present)
1. Glycine + Lipoylprotein <=> [Protein]-S8-aminomethyldihydrolipoyllysine + CO2. Reaction R03425.
2. [Protein]-S8-aminomethyldihydrolipoyllysine + Tetrahydrofolate <=> Dihydrolipoylprotein + 5,10-Methylenetetrahydrofolate + Ammonia (R04125, EC 2.1.2.10). Catalysed by glycine cleavage system T protein (aminomethyltransferase): gcvT (AB1J11_005265).
3. Dihydrolipoylprotein <=> Lipoylprotein. Dihydrolipoylprotein + NAD+ <=> Lipoylprotein + NADH + H+ (R03815, EC 1.8.1.4). Catalysed by dihydrolipoyl dehydrogenase: lpdA (AB1J11_005105), lpdA (AB1J11_011575), lpdA (AB1J11_026445).
4. From the substrate of step 2: Glycine + Tetrahydrofolate <=> Ammonia + 5,10-Methylenetetrahydrofolate. Glycine + Tetrahydrofolate + NAD+ <=> 5,10-Methylenetetrahydrofolate + Ammonia + CO2 + NADH + H+ (R01221, EC 1.4.1.27). Catalysed by dihydrolipoyl dehydrogenase: lpdA; glycine cleavage system T protein (aminomethyltransferase): gcvT.

Methionine degradation (module M00035, partly present)
1. L-Methionine <=> S-Adenosyl-L-methionine. Orthophosphate + Diphosphate + S-Adenosyl-L-methionine <=> ATP + L-Methionine + H2O (R00177, EC 2.5.1.6). Catalysed by S-adenosylmethionine synthetase: metK (AB1J11_000190).
2. S-Adenosyl-L-methionine <=> S-Adenosyl-L-homocysteine. Reaction R04858.
3. S-Adenosyl-L-homocysteine <=> L-Homocysteine. S-Adenosyl-L-homocysteine + H2O <=> Adenosine + L-Homocysteine (R00192, EC 3.13.2.1). Catalysed by adenosylhomocysteinase: ahcY (AB1J11_012720).
4. L-Serine + L-Homocysteine <=> L-Cystathionine. Reaction R01290.

Guanine ribonucleotide degradation, GMP => Urate (module M00959, partly present)
1. GMP <=> Guanosine. GMP + H2O <=> Guanosine + Orthophosphate (R01227, EC 3.1.3.5). Catalysed by 5'/3'-nucleotidase: surE (AB1J11_006990).
2. Guanosine <=> Guanine. Reaction R02147.
3. Guanine <=> Xanthine. Guanine + H2O <=> Xanthine + Ammonia (R01676, EC 3.5.4.3). Catalysed by guanine deaminase: guaD (AB1J11_009880).
4. Xanthine <=> Urate. Reaction R02103 or R02107.

Further reactions
Acetyl-[acyl-carrier protein] + Malonyl-[acyl-carrier protein] <=> Acetoacetyl-[acp]. Acetyl-[acyl-carrier protein] + Malonyl-[acyl-carrier protein] <=> Acetoacetyl-[acp] + CO2 + Acyl-carrier protein (R04355, EC 2.3.1.41). Catalysed by 3-oxoacyl-[acyl-carrier-protein] synthase I: fabB (AB1J11_013305).
(3R)-3-Hydroxybutanoyl-[acyl-carrier protein] <=> But-2-enoyl-[acyl-carrier protein]. (3R)-3-Hydroxybutanoyl-[acyl-carrier protein] <=> But-2-enoyl-[acyl-carrier protein] + H2O (R04428, EC 4.2.1.59). Catalysed by 3-hydroxyacyl-[acyl-carrier protein] dehydratase / trans-2-decenoyl-[acyl-carrier protein] isomerase: fabA (AB1J11_013310).
But-2-enoyl-[acyl-carrier protein] <=> Butyryl-[acp]. Butyryl-[acp] + NAD+ <=> But-2-enoyl-[acyl-carrier protein] + NADH + H+ (R04429, EC 1.3.1.9). Catalysed by enoyl-[acyl-carrier protein] reductase I: fabI (AB1J11_001965), fabI (AB1J11_013300).
But-2-enoyl-[acyl-carrier protein] <=> Butyryl-[acp]. Butyryl-[acp] + NADP+ <=> But-2-enoyl-[acyl-carrier protein] + NADPH + H+ (R04430, EC 1.3.1.10). Catalysed by enoyl-[acyl-carrier protein] reductase I: fabI.
Butyryl-[acp] + Malonyl-[acyl-carrier protein] <=> 3-Oxohexanoyl-[acp]. Butyryl-[acp] + Malonyl-[acyl-carrier protein] <=> 3-Oxohexanoyl-[acp] + CO2 + Acyl-carrier protein (R04952, EC 2.3.1.41). Catalysed by 3-oxoacyl-[acyl-carrier-protein] synthase I: fabB.
(3R)-3-Hydroxyhexanoyl-[acyl-carrier protein] <=> trans-Hex-2-enoyl-[acp]. (3R)-3-Hydroxyhexanoyl-[acyl-carrier protein] <=> trans-Hex-2-enoyl-[acp] + H2O (R04954, EC 4.2.1.59). Catalysed by 3-hydroxyacyl-[acyl-carrier protein] dehydratase / trans-2-decenoyl-[acyl-carrier protein] isomerase: fabA.
trans-Hex-2-enoyl-[acp] <=> Hexanoyl-[acp]. Hexanoyl-[acp] + NAD+ <=> trans-Hex-2-enoyl-[acp] + NADH + H+ (R04955, EC 1.3.1.9). Catalysed by enoyl-[acyl-carrier protein] reductase I: fabI.
trans-Hex-2-enoyl-[acp] <=> Hexanoyl-[acp]. Hexanoyl-[acp] + NADP+ <=> trans-Hex-2-enoyl-[acp] + NADPH + H+ (R04956, EC 1.3.1.10). Catalysed by enoyl-[acyl-carrier protein] reductase I: fabI.
